One subsystem of CH (cumbof/muODE), a genome-scale metabolic model of an organism or community that the file does not name: 12 reactions and 3 genes.

- ATP + D-Fructose → H+ + ADP + D-fructose-6-phosphate in the cytosol. ATP:D-fructose 6-phosphotransferase (EC 2.7.1.4), no gene assigned.
- D-glucose-6-phosphate ⇌ D-fructose-6-phosphate in the cytosol. D-glucose-6-phosphate aldose-ketose-isomerase (EC 5.3.1.9), encoded by CP036523_1_1397.
- beta-D-Glucose 6-phosphate ⇌ D-fructose-6-phosphate in the cytosol. beta-D-Glucose 6-phosphate ketol-isomerase (EC 5.3.1.9), encoded by CP036523_1_1397.
- Glucose-1-phosphate ⇌ D-glucose-6-phosphate in the cytosol. alpha-D-Glucose 1-phosphate 1,6-phosphomutase (EC 5.4.2.2), encoded by CP036523_1_641.
- D-glucose-6-phosphate ⇌ beta-D-Glucose 6-phosphate in the cytosol. alpha-D-Glucose 6-phosphate ketol-isomerase (EC 5.3.1.9), encoded by CP036523_1_1397.
- Glucose-1-phosphate ⇌ beta-D-Glucose 6-phosphate in the cytosol. alpha-D-glucose 1,6-phosphomutase (EC 5.4.2.2), encoded by CP036523_1_641.
- Ribose 1-phosphate ⇌ ribose-5-phosphate in the cytosol. D-Ribose 1,5-phosphomutase (EC 5.4.2.7), encoded by CP036523_1_2163 or CP036523_1_641.
- alpha-D-Hexose 1-phosphate ⇌ alpha-D-Hexose 6-phosphate in the cytosol. alpha-D-Hexose 1-phosphate 1,6-phosphomutase (EC 5.4.2.2), encoded by CP036523_1_641.
- ATP + D-Fructose → H+ + ADP + 6-O-phosphonato-beta-D-fructofuranose in the cytosol. ATP:D-fructose 6-phosphotransferase (EC 2.7.1.4), no gene assigned.
- 6-O-phosphonato-alpha-D-glucopyranose ⇌ 6-O-phosphonato-beta-D-fructofuranose in the cytosol. alpha-D-Glucose 6-phosphate ketol-isomerase (EC 5.3.1.9), encoded by CP036523_1_1397.
- Ribose 1-phosphate ⇌ alpha-D-Ribose 5-phosphate in the cytosol. D-Ribose 1,5-phosphomutase (EC 5.4.2.7), encoded by CP036523_1_2163 or CP036523_1_641.
- ATP + FRUCTOSE → H+ + ADP + 6-O-phosphonato-beta-D-fructofuranose in the cytosol. ATP:D-fructose 6-phosphotransferase (EC 2.7.1.4), no gene assigned.

Genes: CP036523_1_1397, CP036523_1_641, CP036523_1_2163

Subsystem: sucrose degradation IV (sucrose phosphorylase)